KBase model GCF_001187845.1: Cofactor and Prosthetic Group Biosynthesis
Organism: Octadecabacter temperatus
5 reactions and 6 genes.
The model file names no subsystems; reactions are grouped by the subsystem or pathway that their identifiers have in BiGG, VMH, KEGG or MetaCyc, so a group may be only a fragment of its pathway.

1. 2C-methyl-D-erythritol 2,4 cyclodiphosphate dehydratase (rxn05293_c0)
   NADH + H+ + 2-C-methyl-D-erythritol2-4-cyclodiphosphate => H2O + NAD + 1-Hydroxy-2-methyl-2-butenyl 4-diphosphate  (cytosol)
   Genes: OSB_RS08495

2. S-adenosylmethione:2-demethylmenaquinone methyltransferase (rxn10094_c0)
   S-Adenosyl-L-methionine + 2-Demethylmenaquinone 8 => S-Adenosyl-homocysteine + H+ + Menaquinone 8  (cytosol)
   Genes: OSB_RS04360

3. Cobalt-precorrin-2 C(20)-methyltransferase (rxn04046_c0), EC 2.1.1.151
   S-Adenosyl-L-methionine + 2 H+ + Cobalt-precorrin 2 <=> S-Adenosyl-homocysteine + Cobalt-precorrin 3  (cytosol)
   Genes: OSB_RS00950

4. thiazole phosphate synthesis (rxn09310_c0)
   ATP + L-Tyrosine + L-Cysteine + 1-deoxy-D-xylulose5-phosphate => H2O + CO2 + PPi + AMP + L-Alanine + 2 H+ + 4-Methyl-5--2-phosphoethyl-thiazole + 4-Hydroxy-benzylalcohol  (cytosol)
   Genes: OSB_RS06625 and OSB_RS06020

5. Biotin sulfoxide reductase (rxn08178_c0)
   NADH + H+ + d-biotin d-sulfoxide <=> H2O + NAD + BIOT  (cytosol)
   Genes: OSB_RS07790